Polycyclic aromatic hydrocarbon degradation in Helicobacter pylori (strain P12)
Subsystem of Path2Models BMID000000142024, a genome-scale metabolic model of Helicobacter pylori (strain P12). It holds 3 reactions and 1 gene.
The model assigns no subsystems; reactions are grouped by the KEGG pathway of their KEGG reaction, so a group may be only a fragment of its pathway. Arrows are two-way because the pipeline did not curate directions.

1. R05657, EC 2.1.1.-
   1-phenanthrol + CH3-R ⇌ L-argininium(1+) + 1-methoxyphenanthrene  (intracellular)
   Genes: HPP12_0816
   KEGG R05657

2. R09180, EC 2.1.1.-
   CH3-R + 1-Hydroxy-6-methoxypyrene ⇌ 1,6-Dimethoxypyrene + L-argininium(1+)  (intracellular)
   Genes: HPP12_0816
   KEGG R09180

3. R09177, EC 2.1.1.-
   H(+) + S-adenosyl-L-homocysteine + 1-Methoxypyrene ⇌ S-adenosyl-L-methionine + 1-Hydroxypyrene  (intracellular)
   Genes: HPP12_0816
   KEGG R09177